One subsystem of SRR9275370.asm1 (Gibbons-Lab/2021_microbiome_course_data), a genome-scale metabolic model of an organism or community that the file does not name: 7 reactions and 12 genes.
The model file names no subsystems; reactions are grouped by the subsystem or pathway that their identifiers have in BiGG, VMH, KEGG or MetaCyc, so a group may be only a fragment of its pathway.

1. UDP N acetylglucosamine diphosphorylase, EC 2.7.7.23
   N-Acetyl-D-glucosamine 1-phosphate + H+ + UTP <-> Diphosphate + UDP-N-acetyl-D-galactosamine  (cytosol)
   Genes: k141_55_11

2. Glutamine synthetase, EC 6.3.1.2
   ATP + L-Glutamate + Ammonium -> ADP + L-Glutamine + H+ + Phosphate  (cytosol)
   Genes: k141_0_28 or k141_46_98

3. Glutaminase, EC 1.4.1.13, 1.4.7.1, 3.5.1.2, 3.5.1.38, 4.3.3.6, 6.3.4.2, 6.3.5.2, 6.3.5.4, 6.3.5.5
   L-Glutamine + H2O -> L-Glutamate + Ammonium  (cytosol)
   Genes: k141_16_61 or k141_16_62 or k141_19_6 or k141_29_14 or k141_55_23

4. Glutamate dehydrogenase  NAD, EC 1.4.1.2, 1.4.1.3, 1.4.1.4
   L-Glutamate + H2O + NAD+ <-> 2-Oxoglutarate + H+ + NADH + Ammonium  (cytosol)
   Genes: k141_12_52

5. Glutamate dehydrogenase (NADP), EC 1.4.1.13, 1.4.1.3, 1.4.1.4
   L-Glutamate + H2O + NADP+ <-> 2-Oxoglutarate + H+ + NADPH + Ammonium  (cytosol)
   Genes: k141_12_52 or (k141_19_7 and k141_30_4)

6. Glutamate synthase  NADH2, EC 1.4.1.14
   2-Oxoglutarate + L-Glutamine + H+ + NADH -> 2 L-Glutamate + NAD+  (cytosol)
   Genes: k141_19_6 or k141_19_7 or k141_9_44 or (k141_19_6 and k141_19_7)

7. Glutamate synthase (NADPH), EC 1.4.1.13
   2-Oxoglutarate + L-Glutamine + H+ + NADPH -> 2 L-Glutamate + NADP+  (cytosol)
   Genes: k141_19_6 or k141_19_7 or k141_9_44 or (k141_19_6 and k141_19_7) or (k141_19_7 and k141_30_4)

Subsystem: Glutamate metabolism